Pathway: Metabolic pathways - Saxibacter everestensis (part 6 of 7)
KEGG pathway sevr01100
Organism: Saxibacter everestensis (Prokaryotes > Bacteria > Actinomycetota > Saxibacter)
Projected from a reference pathway through KEGG orthologs, so not all of it need apply to this organism.

[Further reactions]
IMP <=> Hypoxanthine. IMP + Diphosphate <=> Hypoxanthine + 5-Phospho-alpha-D-ribose 1-diphosphate (R01132, EC 2.4.2.8). Catalysed by hypoxanthine phosphoribosyltransferase: hpt.
IMP <=> GMP. IMP + Ammonia + NADP+ <=> GMP + NADPH + H+ (R01134, EC 1.7.1.7). Catalysed by GMP reductase: LWF01_10155.
Dimethylallyl diphosphate <=> tRNA containing 6-isopentenyladenosine. Dimethylallyl diphosphate + tRNA adenine <=> Diphosphate + tRNA containing 6-isopentenyladenosine (R01122, EC 2.5.1.75). Catalysed by tRNA dimethylallyltransferase: miaA (LWF01_05020).
3-Methyl-2-oxobutanoic acid <=> [Dihydrolipoyllysine-residue (2-methylpropanoyl)transferase] S-(2-methylpropanoyl)dihydrolipoyllysine. 3-Methyl-2-oxobutanoic acid + Enzyme N6-(lipoyl)lysine <=> [Dihydrolipoyllysine-residue (2-methylpropanoyl)transferase] S-(2-methylpropanoyl)dihydrolipoyllysine + CO2 (R01701, EC 1.2.4.4). Catalysed by 2-oxoisovalerate dehydrogenase E1 component subunit alpha: pdhA; 2-oxoisovalerate dehydrogenase E1 component subunit beta: LWF01_13715, LWF01_18050.
2-Oxobutanoate <=> 2-(alpha-Hydroxypropyl)thiamine diphosphate. 2-Oxobutanoate + Thiamin diphosphate <=> 2-(alpha-Hydroxypropyl)thiamine diphosphate + CO2 (R10996, EC 1.2.4.4). Catalysed by 2-oxoisovalerate dehydrogenase E1 component subunit alpha: pdhA; 2-oxoisovalerate dehydrogenase E1 component subunit beta: LWF01_13715, LWF01_18050.
2-(alpha-Hydroxypropyl)thiamine diphosphate <=> Enzyme N6-(S-propyldihydrolipoyl)lysine. 2-(alpha-Hydroxypropyl)thiamine diphosphate + Enzyme N6-(lipoyl)lysine <=> Enzyme N6-(S-propyldihydrolipoyl)lysine + Thiamin diphosphate (R10997, EC 1.2.4.4). Catalysed by 2-oxoisovalerate dehydrogenase E1 component subunit alpha: pdhA; 2-oxoisovalerate dehydrogenase E1 component subunit beta: LWF01_13715, LWF01_18050.
(S)-3-Methyl-2-oxopentanoic acid <=> [Dihydrolipoyllysine-residue (2-methylpropanoyl)transferase] S-(2-methylbutanoyl)dihydrolipoyllysine. (S)-3-Methyl-2-oxopentanoic acid + Enzyme N6-(lipoyl)lysine <=> [Dihydrolipoyllysine-residue (2-methylpropanoyl)transferase] S-(2-methylbutanoyl)dihydrolipoyllysine + CO2 (R04225, EC 1.2.4.4). Catalysed by 2-oxoisovalerate dehydrogenase E1 component subunit alpha: pdhA; 2-oxoisovalerate dehydrogenase E1 component subunit beta: LWF01_13715, LWF01_18050.
(S)-2-Methylbutanoyl-CoA <=> [Dihydrolipoyllysine-residue (2-methylpropanoyl)transferase] S-(2-methylbutanoyl)dihydrolipoyllysine. (S)-2-Methylbutanoyl-CoA + Enzyme N6-(dihydrolipoyl)lysine <=> CoA + [Dihydrolipoyllysine-residue (2-methylpropanoyl)transferase] S-(2-methylbutanoyl)dihydrolipoyllysine (R03174, EC 2.3.1.168). Catalysed by 2-oxoisovalerate dehydrogenase E2 component (dihydrolipoyl transacylase): LWF01_13720, LWF01_18055.
D-Fructose <=> D-Fructose 6-phosphate. ATP + D-Fructose <=> ADP + D-Fructose 6-phosphate (R00760, EC 2.7.1.4). Catalysed by fructokinase: LWF01_12115.
D-Fructose 1-phosphate <=> Glycerone phosphate. D-Fructose 1-phosphate <=> Glycerone phosphate + D-Glyceraldehyde (R02568, EC 4.1.2.13). Catalysed by fructose-bisphosphate aldolase, class II: LWF01_00355, fbaA.
alpha-D-Glucose <=> beta-D-Glucose (R01602, EC 5.1.3.3). Catalysed by aldose 1-epimerase: LWF01_06020.
beta-D-Glucose <=> beta-D-Glucose 6-phosphate. ATP + beta-D-Glucose <=> ADP + beta-D-Glucose 6-phosphate (R01600, EC 2.7.1.2). Catalysed by glucokinase: LWF01_07075, LWF01_07080, LWF01_15340.
beta-D-Glucose <=> beta-D-Glucose 6-phosphate. Polyphosphate + beta-D-Glucose <=> Polyphosphate + beta-D-Glucose 6-phosphate (R02187, EC 2.7.1.63). Catalysed by polyphosphate glucokinase: LWF01_06770.
CTP <=> CMP. CTP + H2O <=> CMP + Diphosphate (R00515, EC 3.6.1.-). Catalysed by nucleoside triphosphate pyrophosphatase: LWF01_11025.
CMP <=> Cytidine. CMP + H2O <=> Cytidine + Orthophosphate (R00511, EC 3.1.3.5). Catalysed by 5'-nucleotidase: LWF01_03700; 5'-nucleotidase: LWF01_08020.
Cytidine <=> Uridine. Cytidine + H2O <=> Uridine + Ammonia (R01878, EC 3.5.4.5). Catalysed by cytidine deaminase: LWF01_12025.
Uracil <=> Cytosine. Cytosine + H2O <=> Uracil + Ammonia (R00974, EC 3.5.4.1). Catalysed by cytosine/creatinine deaminase: LWF01_16430.
Barbiturate <=> 3-Oxo-3-ureidopropanoate. Barbiturate + H2O <=> 3-Oxo-3-ureidopropanoate (R02139, EC 3.5.2.1). Catalysed by barbiturase: LWF01_00865.
CDP <=> CMP. ATP + CMP <=> ADP + CDP (R00512, EC 2.7.4.25). Catalysed by CMP/dCMP kinase: cmk (LWF01_05345).
dCTP <=> dUTP. dCTP + H2O <=> dUTP + Ammonia (R02325, EC 3.5.4.13). Catalysed by dCTP deaminase: dcd (LWF01_18200).
dUDP <=> dUMP. ATP + dUMP <=> ADP + dUDP (R02098, EC 2.7.4.9). Catalysed by dTMP kinase: LWF01_06455.
Cadaverine <=> 5-Aminopentanal. Cadaverine + H2O + Oxygen <=> 5-Aminopentanal + Ammonia + Hydrogen peroxide (R06740, EC 1.4.3.21). Catalysed by primary-amine oxidase: LWF01_13100, LWF01_17465.
L-Serine <=> D-Serine (R00589, EC 5.1.1.10). Catalysed by amino-acid racemase: LWF01_19080.
L-Serine <=> Dehydroalanine. L-Serine <=> Dehydroalanine + H2O (R00590, EC 4.3.1.17). Catalysed by L-serine dehydratase: LWF01_14790.
L-Serine <=> L-Cysteine. L-Serine + Hydrogen sulfide <=> L-Cysteine + H2O (R00891, EC 4.2.1.22). Catalysed by cystathionine beta-synthase: LWF01_01275.
L-Serine <=> 5,10-Methylenetetrahydromethanopterin. L-Serine + 5,6,7,8-Tetrahydromethanopterin <=> 5,10-Methylenetetrahydromethanopterin + Glycine + H2O (R09099, EC 2.1.2.1). Catalysed by glycine hydroxymethyltransferase: glyA.
D-Glycerate <=> 2-Hydroxy-3-oxopropanoate. D-Glycerate + NAD+ <=> 2-Hydroxy-3-oxopropanoate + NADH + H+ (R01745, EC 1.1.1.60). Catalysed by 2-hydroxy-3-oxopropionate reductase: LWF01_15220.
D-Glycerate <=> 2-Hydroxy-3-oxopropanoate. D-Glycerate + NADP+ <=> 2-Hydroxy-3-oxopropanoate + NADPH + H+ (R01747, EC 1.1.1.60). Catalysed by 2-hydroxy-3-oxopropionate reductase: LWF01_15220.
Chitobiose <=> N-Acetyl-D-glucosamine. Chitobiose + H2O <=> 2 N-Acetyl-D-glucosamine (R00022, EC 3.2.1.52). Catalysed by beta-N-acetylhexosaminidase: LWF01_03845, LWF01_09005.
Uroporphyrinogen I <=> Coproporphyrinogen I. Uroporphyrinogen I <=> Coproporphyrinogen I + 4 CO2 (R04972, EC 4.1.1.37). Catalysed by uroporphyrinogen decarboxylase: hemE.
Heme <=> Heme O. Heme + H2O + trans,trans-Farnesyl diphosphate <=> Heme O + Diphosphate (R07411, EC 2.5.1.141). Catalysed by heme o synthase: LWF01_08235.
Heme O <=> Heme A. Heme O + H2O + 2 Acceptor <=> Heme A + 2 Reduced acceptor (R07412, EC 1.17.99.9). Catalysed by heme a synthase: LWF01_08225.
Hydroxyproline <=> L-1-Pyrroline-3-hydroxy-5-carboxylate. Hydroxyproline + NAD+ <=> L-1-Pyrroline-3-hydroxy-5-carboxylate + NADH + H+ (R03291, EC 1.5.1.2). Catalysed by pyrroline-5-carboxylate reductase: proC.
Hydroxyproline <=> L-1-Pyrroline-3-hydroxy-5-carboxylate. Hydroxyproline + NADP+ <=> L-1-Pyrroline-3-hydroxy-5-carboxylate + NADPH + H+ (R03293, EC 1.5.1.2). Catalysed by pyrroline-5-carboxylate reductase: proC.
L-Proline <=> D-Proline (R01255, EC 5.1.1.4). Catalysed by proline racemase: LWF01_15995, LWF01_16025.
alpha-D-Ribose 1-phosphate <=> D-Ribose 5-phosphate (R01057, EC 5.4.2.2). Catalysed by phosphoglucomutase: pgm.
UMP <=> UTP. UTP + H2O <=> UMP + Diphosphate (R00662, EC 3.6.1.-). Catalysed by nucleoside triphosphate pyrophosphatase: LWF01_11025.
UMP <=> Uridine. UMP + H2O <=> Uridine + Orthophosphate (R00963, EC 3.1.3.5). Catalysed by 5'-nucleotidase: LWF01_03700; 5'-nucleotidase: LWF01_08020.
UMP <=> Uracil. UMP + Diphosphate <=> Uracil + 5-Phospho-alpha-D-ribose 1-diphosphate (R00966, EC 2.4.2.9). Catalysed by uracil phosphoribosyltransferase: upp (LWF01_13660); pyrimidine operon attenuation protein / uracil phosphoribosyltransferase: pyrR (LWF01_08665).
Thiamin diphosphate <=> Thiamin monophosphate. Thiamin diphosphate + H2O <=> Thiamin monophosphate + Orthophosphate (R00615, EC 3.6.1.-). Catalysed by ribosome biogenesis GTPase / thiamine phosphate phosphatase: rsgA.
Thiamin diphosphate <=> Thiamin triphosphate. Thiamin diphosphate + ADP <=> Thiamin triphosphate + AMP (R11319, EC 2.7.4.3). Catalysed by adenylate kinase: LWF01_12245.
myo-Inositol <=> 2,4,6/3,5-Pentahydroxycyclohexanone. myo-Inositol + NAD+ <=> 2,4,6/3,5-Pentahydroxycyclohexanone + NADH + H+ (R01183, EC 1.1.1.18). Catalysed by myo-inositol 2-dehydrogenase / D-chiro-inositol 1-dehydrogenase: LWF01_12995, LWF01_16835.
2,4,6/3,5-Pentahydroxycyclohexanone <=> 3D-3,5/4-Trihydroxycyclohexane-1,2-dione. 2,4,6/3,5-Pentahydroxycyclohexanone <=> 3D-3,5/4-Trihydroxycyclohexane-1,2-dione + H2O (R02782, EC 4.2.1.44). Catalysed by inosose dehydratase: LWF01_16830.
3D-3,5/4-Trihydroxycyclohexane-1,2-dione <=> 5-Deoxy-D-glucuronate. 3D-3,5/4-Trihydroxycyclohexane-1,2-dione + H2O <=> 5-Deoxy-D-glucuronate (R08603, EC 3.7.1.22). Catalysed by 3D-(3,5/4)-trihydroxycyclohexane-1,2-dione acylhydrolase (decyclizing): iolD (LWF01_16825).
5-Deoxy-D-glucuronate <=> 2-Deoxy-5-keto-D-gluconic acid (R08503, EC 5.3.1.30). Catalysed by 5-deoxy-glucuronate isomerase: iolB (LWF01_16820).
Menaquinone <=> Menaquinol. Menaquinone + H+ + NADH <=> Menaquinol + NAD+ (R02964, EC 1.6.5.2). Catalysed by NAD(P)H dehydrogenase (quinone): LWF01_18160; NAD(P)H dehydrogenase (quinone): LWF01_14700, LWF01_18355.
4-Hydroxybenzoate <=> 3,4-Dihydroxybenzoate. 4-Hydroxybenzoate + Oxygen + NADPH + H+ <=> 3,4-Dihydroxybenzoate + NADP+ + H2O (R01298, EC 1.14.13.2). Catalysed by p-hydroxybenzoate 3-monooxygenase: LWF01_17770.
2-Polyprenyl-6-methoxy-1,4-benzoquinone <=> 2-Polyprenyl-3-methyl-6-methoxy-1,4-benzoquinone. 2-Polyprenyl-6-methoxy-1,4-benzoquinone + S-Adenosyl-L-methionine <=> 2-Polyprenyl-3-methyl-6-methoxy-1,4-benzoquinone + S-Adenosyl-L-homocysteine (R08774). Catalysed by demethylmenaquinone methyltransferase / 2-methoxy-6-polyprenyl-1,4-benzoquinol methylase: LWF01_12570.
Links Ubiquinol and Ubiquinone. 2 Ubiquinol + Oxygen + 4 H+ <=> 2 Ubiquinone + 2 H2O + 4 H+ (R11325, EC 7.1.1.7). Catalysed by cytochrome bd ubiquinol oxidase subunit I: LWF01_06095; cytochrome bd ubiquinol oxidase subunit II: cydB (LWF01_06100).
L-Homocysteine <=> L-Methionine. S-Methyl-L-methionine + L-Homocysteine <=> 2 L-Methionine (R11063, EC 2.1.1.10). Catalysed by homocysteine S-methyltransferase: mmuM (LWF01_02215).
meso-2,6-Diaminoheptanedioate <=> UDP-N-acetylmuramoyl-L-alanyl-gamma-D-glutamyl-meso-2,6-diaminopimelate. ATP + UDP-N-acetylmuramoyl-L-alanyl-D-glutamate + meso-2,6-Diaminoheptanedioate <=> ADP + Orthophosphate + UDP-N-acetylmuramoyl-L-alanyl-gamma-D-glutamyl-meso-2,6-diaminopimelate (R02788, EC 6.3.2.13). Catalysed by UDP-N-acetylmuramoyl-L-alanyl-D-glutamate--2,6-diaminopimelate ligase: LWF01_05940.
UDP-N-acetylmuramoyl-L-alanyl-gamma-D-glutamyl-meso-2,6-diaminopimelate <=> UDP-N-acetylmuramoyl-L-alanyl-D-glutamyl-6-carboxy-L-lysyl-D-alanyl-D-alanine. ATP + UDP-N-acetylmuramoyl-L-alanyl-gamma-D-glutamyl-meso-2,6-diaminopimelate + D-Alanyl-D-alanine <=> ADP + Orthophosphate + UDP-N-acetylmuramoyl-L-alanyl-D-glutamyl-6-carboxy-L-lysyl-D-alanyl-D-alanine (R04617, EC 6.3.2.10). Catalysed by UDP-N-acetylmuramoyl-tripeptide--D-alanyl-D-alanine ligase: murF (LWF01_05945).
UDP-N-acetylmuramoyl-L-alanyl-D-glutamyl-6-carboxy-L-lysyl-D-alanyl-D-alanine <=> Undecaprenyl-diphospho-N-acetylmuramoyl-L-alanyl-D-glutamyl-meso-2,6-diaminopimeloyl-D-alanyl-D-alanine. UDP-N-acetylmuramoyl-L-alanyl-D-glutamyl-6-carboxy-L-lysyl-D-alanyl-D-alanine + di-trans,poly-cis-Undecaprenyl phosphate <=> UMP + Undecaprenyl-diphospho-N-acetylmuramoyl-L-alanyl-D-glutamyl-meso-2,6-diaminopimeloyl-D-alanyl-D-alanine (R05630, EC 2.7.8.13). Catalysed by phospho-N-acetylmuramoyl-pentapeptide-transferase: mraY (LWF01_05950).
Undecaprenyl-diphospho-N-acetylmuramoyl-L-alanyl-D-glutamyl-meso-2,6-diaminopimeloyl-D-alanyl-D-alanine <=> Undecaprenyl-diphospho-N-acetylmuramoyl-(N-acetylglucosamine)-L-alanyl-D-glutamyl-meso-2,6-diaminopimeloyl-D-alanyl-D-alanine. Undecaprenyl-diphospho-N-acetylmuramoyl-L-alanyl-D-glutamyl-meso-2,6-diaminopimeloyl-D-alanyl-D-alanine + UDP-N-acetyl-alpha-D-glucosamine <=> Undecaprenyl-diphospho-N-acetylmuramoyl-(N-acetylglucosamine)-L-alanyl-D-glutamyl-meso-2,6-diaminopimeloyl-D-alanyl-D-alanine + UDP (R05032, EC 2.4.1.227). Catalysed by UDP-N-acetylglucosamine--N-acetylmuramyl-(pentapeptide) pyrophosphoryl-undecaprenol N-acetylglucosamine transferase: murG (LWF01_05965), LWF01_07860.
Sucrose <=> D-Glucose + D-Fructose. Sucrose + H2O <=> D-Fructose + D-Glucose (R00801, EC 3.2.1.20). Catalysed by alpha-glucosidase: LWF01_14600.
UDP-glucose <=> alpha,alpha'-Trehalose 6-phosphate. UDP-glucose + alpha-D-Glucose 6-phosphate <=> UDP + alpha,alpha'-Trehalose 6-phosphate (R02737, EC 2.4.1.15). Catalysed by trehalose 6-phosphate synthase: LWF01_02035.
alpha,alpha'-Trehalose 6-phosphate <=> alpha,alpha-Trehalose. alpha,alpha'-Trehalose 6-phosphate + H2O <=> alpha,alpha-Trehalose + Orthophosphate (R02778, EC 3.1.3.12). Catalysed by trehalose 6-phosphate phosphatase: otsB (LWF01_02030).
Cellobiose <=> D-Glucose. Cellobiose + H2O <=> 2 D-Glucose (R00306, EC 3.2.1.21). Catalysed by beta-glucosidase: LWF01_01375, LWF01_05600, LWF01_17635; beta-glucosidase: LWF01_01130.
Cellodextrin <=> Cellobiose. Cellodextrin + (n-2) H2O <=> (n-2) D-Glucose + Cellobiose (R02887, EC 3.2.1.21). Catalysed by beta-glucosidase: LWF01_01375, LWF01_05600, LWF01_17635; beta-glucosidase: LWF01_01130.
beta-D-Glucoside <=> D-Glucose. beta-D-Glucoside + H2O <=> D-Glucose + ROH (R03527, EC 3.2.1.21). Catalysed by beta-glucosidase: LWF01_01375, LWF01_05600, LWF01_17635; beta-glucosidase: LWF01_01130.
D-Glucuronolactone <=> D-Glucarate. D-Glucuronolactone + NAD+ + 2 H2O <=> D-Glucarate + NADH + H+ (R02957, EC 1.2.1.3). Catalysed by aldehyde dehydrogenase (NAD+): LWF01_01105, LWF01_01310, LWF01_02155.
2,5-Dioxopentanoate <=> 2-Oxoglutarate. 2,5-Dioxopentanoate + NAD+ + H2O <=> 2-Oxoglutarate + NADH + H+ (R11768, EC 1.2.1.-). Catalysed by alpha-ketoglutaric semialdehyde dehydrogenase: LWF01_16320.
O-Succinyl-L-homoserine <=> 2-Oxobutanoate. O-Succinyl-L-homoserine + H2O <=> 2-Oxobutanoate + Succinate + Ammonia (R00999, EC 2.5.1.48). Catalysed by cystathionine gamma-synthase: LWF01_01270, LWF01_04555.
O-Succinyl-L-homoserine <=> L-Homocysteine. O-Succinyl-L-homoserine + Hydrogen sulfide <=> L-Homocysteine + Succinate (R01288, EC 2.5.1.48). Catalysed by cystathionine gamma-synthase: LWF01_01270, LWF01_04555.
Indole-3-acetaldehyde <=> Indole-3-acetate. Indole-3-acetaldehyde + NAD+ + H2O <=> Indole-3-acetate + NADH + H+ (R02678, EC 1.2.1.3). Catalysed by aldehyde dehydrogenase (NAD+): LWF01_01105, LWF01_01310, LWF01_02155.
(Indol-3-yl)acetamide <=> Indole-3-acetate. (Indol-3-yl)acetamide + H2O <=> Indole-3-acetate + Ammonia (R03096, EC 3.5.1.4, 3.5.1.-). Catalysed by amidase: LWF01_00605, LWF01_10375, LWF01_12980, LWF01_16610, LWF01_18400; indoleacetamide hydrolase: LWF01_09235.
Phenylacetyl-CoA <=> Phenylacetic acid. Phenylacetyl-CoA + H2O <=> Phenylacetic acid + CoA (R09840, EC 3.1.2.-). Catalysed by acyl-CoA thioesterase: paaI (LWF01_13780).
L-Formylkynurenine <=> Formylanthranilate. L-Formylkynurenine + H2O <=> Formylanthranilate + L-Alanine (R03936, EC 3.7.1.3). Catalysed by kynureninase: kynU.
Anthranilate <=> L-Kynurenine. L-Kynurenine + H2O <=> Anthranilate + L-Alanine (R00987, EC 3.7.1.3). Catalysed by kynureninase: kynU.
3-Hydroxyanthranilate <=> Cinnavalininate. 2 3-Hydroxyanthranilate + 4 Oxygen <=> Cinnavalininate + 2 Superoxide + 2 Hydrogen peroxide + 2 H+ (R02670, EC 1.11.1.6). Catalysed by catalase: LWF01_05105.
Nicotinate D-ribonucleotide <=> Nicotinate. Nicotinate D-ribonucleotide + Diphosphate + ADP + Orthophosphate <=> Nicotinate + 5-Phospho-alpha-D-ribose 1-diphosphate + ATP + H2O + H+ (R01724, EC 6.3.4.21). Catalysed by nicotinate phosphoribosyltransferase: LWF01_11735.
Nicotinate <=> Nicotinamide. Nicotinamide + H2O <=> Nicotinate + Ammonia (R01268, EC 3.5.1.19). Catalysed by nicotinamidase/pyrazinamidase: LWF01_11740.
Nicotinate D-ribonucleotide <=> Deamino-NAD+. Deamino-NAD+ + H2O <=> AMP + Nicotinate D-ribonucleotide (R03004, EC 3.6.1.22). Catalysed by NAD+ diphosphatase: nudC (LWF01_10285).
Nicotinate D-ribonucleotide <=> Nicotinate D-ribonucleoside. Nicotinate D-ribonucleotide + H2O <=> Nicotinate D-ribonucleoside + Orthophosphate (R03346, EC 3.1.3.5). Catalysed by 5'-nucleotidase: LWF01_03700; 5'-nucleotidase: LWF01_08020.
Nicotinate D-ribonucleoside <=> Nicotinate. Nicotinate D-ribonucleoside + Orthophosphate <=> Nicotinate + alpha-D-Ribose 1-phosphate + H+ (R02295, EC 2.4.2.1). Catalysed by purine-nucleoside phosphorylase: LWF01_11065.
NAD+ <=> NADP+. ATP + NAD+ <=> ADP + NADP+ (R00104, EC 2.7.1.23). Catalysed by NAD+ kinase: LWF01_05265.
dGDP <=> dGTP. dGTP + Pyruvate <=> dGDP + Phosphoenolpyruvate (R01858, EC 2.7.1.40). Catalysed by pyruvate kinase: pyk.
dGDP <=> dGMP. ATP + dGMP <=> ADP + dGDP (R02090, EC 2.7.4.8). Catalysed by guanylate kinase: gmk.
dCDP <=> dCMP. ATP + dCMP <=> ADP + dCDP (R01665, EC 2.7.4.25). Catalysed by CMP/dCMP kinase: cmk.
Links Enzyme N6-(lipoyl)lysine + 4-Methyl-2-oxopentanoate and [Dihydrolipoyllysine-residue (2-methylpropanoyl)transferase] S-(3-methylbutanoyl)dihydrolipoyllysine. 4-Methyl-2-oxopentanoate + Enzyme N6-(lipoyl)lysine <=> [Dihydrolipoyllysine-residue (2-methylpropanoyl)transferase] S-(3-methylbutanoyl)dihydrolipoyllysine + CO2 (R01702, EC 1.2.4.4). Catalysed by 2-oxoisovalerate dehydrogenase E1 component subunit alpha: pdhA; 2-oxoisovalerate dehydrogenase E1 component subunit beta: LWF01_13715, LWF01_18050.
L-Alanine <=> Pyruvate. L-Alanine + NAD+ + H2O <=> Pyruvate + Ammonia + NADH + H+ (R00396, EC 1.4.1.1). Catalysed by alanine dehydrogenase: ald (LWF01_06790).
L-Alanine <=> D-Alanine (R00401, EC 5.1.1.1). Catalysed by alanine racemase: alr (LWF01_03790).
2,3-Dihydroxytoluene <=> 2-Hydroxy-6-keto-2,4-heptadienoate. 2,3-Dihydroxytoluene + Oxygen <=> 2-Hydroxy-6-keto-2,4-heptadienoate (R04089, EC 1.13.11.2). Catalysed by catechol 2,3-dioxygenase: LWF01_09410.
4-Guanidinobutanamide <=> 4-Guanidinobutanoate. 4-Guanidinobutanamide + H2O <=> 4-Guanidinobutanoate + Ammonia (R03180, EC 3.5.1.4). Catalysed by amidase: LWF01_00605, LWF01_10375, LWF01_12980, LWF01_16610, LWF01_18400.
L-Arginine <=> D-Arginine (R00567, EC 5.1.1.10). Catalysed by amino-acid racemase: LWF01_19080.
Indole <=> L-Tryptophan. L-Serine + Indole <=> L-Tryptophan + H2O (R00674, EC 4.2.1.20). Catalysed by tryptophan synthase alpha chain: trpA; tryptophan synthase beta chain: trpB.
Pyridoxal phosphate <=> Pyridoxamine phosphate. Pyridoxamine phosphate + H2O + Oxygen <=> Pyridoxal phosphate + Ammonia + Hydrogen peroxide (R00277, EC 1.4.3.5). Catalysed by pyridoxamine 5'-phosphate oxidase: pdxH.
Pyridoxamine phosphate <=> Pyridoxamine. ATP + Pyridoxamine <=> ADP + Pyridoxamine phosphate (R02493, EC 2.7.1.35). Catalysed by pyridoxine kinase: thiD.
D-Gluconic acid <=> 6-Phospho-D-gluconate. ATP + D-Gluconic acid <=> ADP + 6-Phospho-D-gluconate (R01737, EC 2.7.1.12). Catalysed by gluconokinase: LWF01_14670.
2-Dehydro-3-deoxy-D-gluconate <=> (4S)-4,6-Dihydroxy-2,5-dioxohexanoate. 2-Dehydro-3-deoxy-D-gluconate + NAD+ <=> (4S)-4,6-Dihydroxy-2,5-dioxohexanoate + NADH + H+ (R01542, EC 1.1.1.127). Catalysed by 2-dehydro-3-deoxy-D-gluconate 5-dehydrogenase: kduD (LWF01_09380).
Thiamine <=> 5-(2-Hydroxyethyl)-4-methylthiazole + 4-Amino-5-hydroxymethyl-2-methylpyrimidine. Thiamine + H2O <=> 4-Amino-5-hydroxymethyl-2-methylpyrimidine + 5-(2-Hydroxyethyl)-4-methylthiazole + H+ (R02133, EC 3.5.99.2). Catalysed by thiaminase (transcriptional activator TenA): LWF01_09760.
4-Amino-5-aminomethyl-2-methylpyrimidine <=> 4-Amino-5-hydroxymethyl-2-methylpyrimidine. 4-Amino-5-aminomethyl-2-methylpyrimidine + H2O <=> 4-Amino-5-hydroxymethyl-2-methylpyrimidine + Ammonia (R09993, EC 3.5.99.2). Catalysed by thiaminase (transcriptional activator TenA): LWF01_09760.
Tryptamine <=> Indole-3-acetaldehyde. Tryptamine + H2O + Oxygen <=> Indole-3-acetaldehyde + Ammonia + Hydrogen peroxide (R02173, EC 1.4.3.4). Catalysed by monoamine oxidase: LWF01_15740.
5-Methylbarbiturate <=> 3-Oxo-3-ureidoisobutyrate. 5-Methylbarbiturate + H2O <=> 3-Oxo-3-ureidoisobutyrate (R10777, EC 3.5.2.1). Catalysed by barbiturase: LWF01_00865.
Thymine <=> Thymidine. Thymidine + Orthophosphate <=> Thymine + 2-Deoxy-D-ribose 1-phosphate (R01570, EC 2.4.2.4). Catalysed by thymidine phosphorylase: LWF01_12020.
Thymidine <=> dTMP. ATP + Thymidine <=> ADP + dTMP (R01567, EC 2.7.1.21). Catalysed by thymidine kinase: LWF01_11375.
dTTP <=> dTMP. dTTP + H2O <=> dTMP + Diphosphate (R11323, EC 3.6.1.-). Catalysed by nucleoside triphosphate pyrophosphatase: LWF01_11025.
Thymidine <=> dTMP. dTMP + H2O <=> Thymidine + Orthophosphate (R01569, EC 3.1.3.5). Catalysed by 5'-nucleotidase: LWF01_03700; 5'-nucleotidase: LWF01_08020.
3-Oxopimeloyl-CoA <=> Glutaryl-CoA. 3-Oxopimeloyl-CoA + CoA <=> Glutaryl-CoA + Acetyl-CoA (R05586, EC 2.3.1.16). Catalysed by acetyl-CoA acyltransferase: LWF01_06225.
Biotin <=> Biotinyl-5'-AMP. ATP + Biotin <=> Diphosphate + Biotinyl-5'-AMP (R01074, EC 6.3.4.15). Catalysed by BirA family transcriptional regulator, biotin operon repressor / biotin---[acetyl-CoA-carboxylase] ligase: LWF01_11405.
Biotinyl-5'-AMP <=> Holo-[carboxylase]. Biotinyl-5'-AMP + Apo-[carboxylase] <=> AMP + Holo-[carboxylase] (R05145, EC 6.3.4.15). Catalysed by BirA family transcriptional regulator, biotin operon repressor / biotin---[acetyl-CoA-carboxylase] ligase: LWF01_11405.
(S)-Ureidoglycine <=> (S)-Ureidoglycolate. (S)-Ureidoglycine + H2O <=> (S)-Ureidoglycolate + Ammonia (R05554, EC 3.5.3.26). Catalysed by (S)-ureidoglycine aminohydrolase: LWF01_15235.
HCO3- <=> CO2. HCO3- + H+ <=> CO2 + H2O (R10092, EC 4.2.1.1). Catalysed by carbonic anhydrase: LWF01_10965.
ADP-glucose <=> alpha-Maltose 1-phosphate. ADP-glucose + D-Glucose 1-phosphate <=> ADP + alpha-Maltose 1-phosphate (R11530, EC 2.4.1.342). Catalysed by alpha-maltose-1-phosphate synthase: glgA (LWF01_06840).
alpha-Maltose 1-phosphate <=> Amylose. alpha-Maltose 1-phosphate + Amylose(n) <=> Orthophosphate + Amylose(n+2) (R09994, EC 2.4.99.16). Catalysed by starch synthase (maltosyl-transferring): LWF01_14105.
Maltose <=> D-Glucose. Maltose + H2O <=> 2 D-Glucose (R00028, EC 3.2.1.20). Catalysed by alpha-glucosidase: LWF01_14600.
Maltose <=> D-Glucose. Amylose + n D-Glucose <=> n Maltose (R05196, EC 2.4.1.25). Catalysed by 4-alpha-glucanotransferase: LWF01_09815.
S-Adenosyl-L-homocysteine <=> S-Inosyl-L-homocysteine. S-Adenosyl-L-homocysteine + H2O <=> S-Inosyl-L-homocysteine + Ammonia (R00193, EC 3.5.4.28). Catalysed by 5-methylthioadenosine/S-adenosylhomocysteine deaminase: LWF01_15065.
4a-Hydroxytetrahydrobiopterin <=> Dihydrobiopterin. 4a-Hydroxytetrahydrobiopterin <=> Dihydrobiopterin + H2O (R04734, EC 4.2.1.96). Catalysed by 4a-hydroxytetrahydrobiopterin dehydratase: LWF01_10510, LWF01_12625.
Naringenin <=> Naringenin 7-O-beta-D-glucoside. Naringenin 7-O-beta-D-glucoside + H2O <=> Naringenin + beta-D-Glucose (R13081, EC 3.2.1.21). Catalysed by beta-glucosidase: LWF01_01375, LWF01_05600, LWF01_17635; beta-glucosidase: LWF01_01130.
Tyramine <=> 4-Hydroxyphenylacetaldehyde. Tyramine + H2O + Oxygen <=> 4-Hydroxyphenylacetaldehyde + Ammonia + Hydrogen peroxide (R02382, EC 1.4.3.21, 1.4.3.4). Catalysed by monoamine oxidase: LWF01_15740; primary-amine oxidase: LWF01_13100, LWF01_17465.
1,3-Diaminopropane <=> 3-Aminopropanal. 1,3-Diaminopropane + Oxygen + H2O <=> 3-Aminopropanal + Ammonia + Hydrogen peroxide (R03139, EC 1.4.3.21). Catalysed by primary-amine oxidase: LWF01_13100, LWF01_17465.
(S)-4-Hydroxymandelonitrile <=> Dhurrin. Dhurrin + H2O <=> (S)-4-Hydroxymandelonitrile + beta-D-Glucose (R10035, EC 3.2.1.21). Catalysed by beta-glucosidase: LWF01_01375, LWF01_05600, LWF01_17635; beta-glucosidase: LWF01_01130.
Reduced FMN <=> FMN. Reduced FMN + NADP+ <=> FMN + NADPH + H+ (R05706, EC 1.5.1.38). Catalysed by FMN reductase: LWF01_18810.
Reduced FMN <=> Prenylated FMNH2. Dimethylallyl phosphate + Reduced FMN <=> Prenylated FMNH2 + Orthophosphate (R11225, EC 2.5.1.129). Catalysed by flavin prenyltransferase: LWF01_15080.
Formaldehyde <=> Formate. Formaldehyde + NAD+ + H2O <=> Formate + NADH + H+ (R00604, EC 1.2.1.46). Catalysed by glutathione-independent formaldehyde dehydrogenase: fdhA (LWF01_13980).
S-(Hydroxymethyl)glutathione <=> S-Formylglutathione. S-(Hydroxymethyl)glutathione + NAD+ <=> S-Formylglutathione + NADH + H+ (R06983, EC 1.1.1.284). Catalysed by S-(hydroxymethyl)glutathione dehydrogenase / alcohol dehydrogenase: LWF01_07495, LWF01_10620.
Dopamine <=> 3,4-Dihydroxyphenylacetaldehyde. Dopamine + H2O + Oxygen <=> 3,4-Dihydroxyphenylacetaldehyde + Ammonia + Hydrogen peroxide (R04300, EC 1.4.3.21, 1.4.3.4). Catalysed by monoamine oxidase: LWF01_15740; primary-amine oxidase: LWF01_13100, LWF01_17465.
3-Methoxytyramine <=> 3-Methoxy-4-hydroxyphenylacetaldehyde. 3-Methoxytyramine + H2O + Oxygen <=> 3-Methoxy-4-hydroxyphenylacetaldehyde + Hydrogen peroxide + Ammonia (R04890, EC 1.4.3.4). Catalysed by monoamine oxidase: LWF01_15740.
5-Oxoproline <=> L-Glutamate. ATP + 5-Oxoproline + 2 H2O <=> ADP + Orthophosphate + L-Glutamate (R00251, EC 3.5.2.9). Catalysed by 5-oxoprolinase (ATP-hydrolysing) subunit A: LWF01_06810.
Propanoate <=> Propanoyl-CoA. ATP + Propanoate + CoA <=> AMP + Diphosphate + Propanoyl-CoA (R00925, EC 6.2.1.1, 6.2.1.17). Catalysed by acetyl-CoA synthetase: acs, LWF01_17195; propionyl-CoA synthetase: LWF01_04795.
D-Tagatose 6-phosphate <=> D-Tagatose 1,6-bisphosphate. D-Tagatose 6-phosphate + ATP <=> D-Tagatose 1,6-bisphosphate + ADP (R03236, EC 2.7.1.11). Catalysed by ATP-dependent phosphofructokinase / diphosphate-dependent phosphofructokinase: LWF01_12405.
Agmatine <=> N-Carbamoylputrescine. Agmatine + H2O <=> N-Carbamoylputrescine + Ammonia (R01416, EC 3.5.3.12). Catalysed by agmatine deiminase: LWF01_00530, LWF01_00610, LWF01_05405.
N-Carbamoylputrescine <=> Putrescine. N-Carbamoylputrescine + H2O <=> Putrescine + CO2 + Ammonia (R01152, EC 3.5.1.53). Catalysed by N-carbamoylputrescine amidase: LWF01_00535, LWF01_05410.
Putrescine <=> 4-Aminobutyraldehyde. Putrescine + Oxygen + H2O <=> 4-Aminobutyraldehyde + Ammonia + Hydrogen peroxide (R01151, EC 1.4.3.10). Catalysed by putrescine oxidase: LWF01_18305.
4-Aminobutyraldehyde <=> 4-Aminobutanoate. 4-Aminobutyraldehyde + NADP+ + H2O <=> 4-Aminobutanoate + NADPH + H+ (R01986, EC 1.2.1.3). Catalysed by aldehyde dehydrogenase (NAD+): LWF01_01105, LWF01_01310, LWF01_02155.
4-Aminobutyraldehyde <=> 4-Aminobutanoate. 4-Aminobutyraldehyde + NAD+ + H2O <=> 4-Aminobutanoate + NADH + H+ (R02549, EC 1.2.1.3). Catalysed by aldehyde dehydrogenase (NAD+): LWF01_01105, LWF01_01310, LWF01_02155.
N-Methylputrescine <=> 1-Methylpyrrolinium. N-Methylputrescine + Oxygen + H+ <=> 1-Methylpyrrolinium + Hydrogen peroxide + Ammonia (R04027, EC 1.4.3.21). Catalysed by primary-amine oxidase: LWF01_13100, LWF01_17465.
Putrescine <=> 4-Aminobutyraldehyde. Putrescine + Pyruvate <=> 4-Aminobutyraldehyde + L-Alanine (R08714, EC 2.6.1.113). Catalysed by putrescine---pyruvate transaminase: LWF01_09160.
L-Noradrenaline <=> 3,4-Dihydroxymandelaldehyde. L-Noradrenaline + H2O + Oxygen <=> 3,4-Dihydroxymandelaldehyde + Ammonia + Hydrogen peroxide (R02532, EC 1.4.3.4). Catalysed by monoamine oxidase: LWF01_15740.
3,4-Dihydroxymandelaldehyde <=> L-Adrenaline. L-Adrenaline + H2O + Oxygen <=> 3,4-Dihydroxymandelaldehyde + Methylamine + Hydrogen peroxide (R02919, EC 1.4.3.4). Catalysed by monoamine oxidase: LWF01_15740.
L-Metanephrine <=> 3-Methoxy-4-hydroxyphenylglycolaldehyde. L-Metanephrine + H2O + Oxygen <=> 3-Methoxy-4-hydroxyphenylglycolaldehyde + Hydrogen peroxide + Methylamine (R04894, EC 1.4.3.4). Catalysed by monoamine oxidase: LWF01_15740.
3,4-Dihydroxymandelaldehyde <=> 3,4-Dihydroxyphenylethyleneglycol. 3,4-Dihydroxyphenylethyleneglycol + NAD+ <=> 3,4-Dihydroxymandelaldehyde + NADH + H+ (R04880, EC 1.1.1.1). Catalysed by S-(hydroxymethyl)glutathione dehydrogenase / alcohol dehydrogenase: LWF01_07495, LWF01_10620.
L-Normetanephrine <=> 3-Methoxy-4-hydroxyphenylglycolaldehyde. L-Normetanephrine + H2O + Oxygen <=> 3-Methoxy-4-hydroxyphenylglycolaldehyde + Ammonia + Hydrogen peroxide (R04893, EC 1.4.3.4). Catalysed by monoamine oxidase: LWF01_15740.
Creatinine <=> N-Methylhydantoin. Creatinine + H2O <=> N-Methylhydantoin + Ammonia (R02922, EC 3.5.4.21). Catalysed by cytosine/creatinine deaminase: LWF01_16430.
N-Methylhydantoin <=> N-Carbamoylsarcosine. ATP + N-Methylhydantoin + 2 H2O <=> ADP + Orthophosphate + N-Carbamoylsarcosine (R03187, EC 3.5.2.14). Catalysed by N-methylhydantoinase A: LWF01_00915; N-methylhydantoinase B: LWF01_00910.
L-Glutamate 5-semialdehyde <=> L-Glutamate. L-Glutamate 5-semialdehyde + NAD+ + H2O <=> L-Glutamate + NADH + H+ (R00245, EC 1.2.1.88). Catalysed by RHH-type transcriptional regulator, proline utilization regulon repressor / proline dehydrogenase / delta 1-pyrroline-5-carboxylate dehydrogenase: LWF01_12195.
Raffinose <=> Sucrose. Raffinose + H2O <=> D-Galactose + Sucrose (R01103, EC 3.2.1.22). Catalysed by alpha-galactosidase: LWF01_00360.
Melibiose <=> D-Glucose. Melibiose + H2O <=> D-Galactose + D-Glucose (R01101, EC 3.2.1.22). Catalysed by alpha-galactosidase: LWF01_00360.
D-Gal alpha 1->6D-Gal alpha 1->6D-Glucose <=> D-Galactose. D-Gal alpha 1->6D-Gal alpha 1->6D-Glucose + H2O <=> D-Galactose + Melibiose (R05549, EC 3.2.1.22). Catalysed by alpha-galactosidase: LWF01_00360.
